Vitamin B6 metabolism in Listeria monocytogenes SLCC 2540
Subsystem of AGORA 1.03 Listeria monocytogenes SLCC 2540, a genome-scale metabolic model of Listeria monocytogenes SLCC 2540. It holds 4 reactions and 5 genes.

1. Erythrose 4-phosphate dehydrogenase (E4PD), EC 1.2.1.72
   D-Erythrose 4-phosphate + Water + Nicotinamide adenine dinucleotide <=> 4-Phospho-D-erythronate + 2 proton + Nicotinamide adenine dinucleotide - reduced  (cytosol)
   Genes: 879089.6.peg.2495

2. Pyridoxine biosynthesis glutamine amidotransferase (PLPS)
   Glyceraldehyde 3-phosphate + L-glutamine + D-ribulose 5-phosphate(2-) => L-glutamate(1-) + 3 Water + proton + hydrogenphosphate + Pyridoxal 5-phosphate  (cytosol)
   Genes: 879089.6.peg.2195 or 879089.6.peg.2196

3. O-Phospho-4-hydroxy-L-threonine:2-oxoglutarate aminotransferase (OHPBAT), EC 2.6.1.52
   L-glutamate(1-) + 2-Oxo-3-hydroxy-4-phosphobutanoate <=> 2-Oxoglutarate + O-Phospho-4-hydroxy-L-threonine  (cytosol)
   Genes: 879089.6.peg.2877

4. 4-Hydroxy-L-threonine synthase (4HTHRS), EC 4.2.3, 4.2.3.1
   Water + O-Phospho-4-hydroxy-L-threonine => 4-Hydroxy-L-threonine + hydrogenphosphate  (cytosol)
   Genes: 879089.6.peg.2584